Path2Models BMID000000141247: Reactions with no subsystem (part 4 of 8)
Organism: Cupriavidus necator (strain ATCC 17699 / H16 / DSM 428 / Stanier 337)
953 reactions and 1140 genes.

356. MNXR37809_i, EC 1.13.11.11, 1.13.11.52
   2 H(+) + dioxygen + L-tryptophan zwitterion ⇌ N-formylkynurenine  (intracellular)
   Genes: MetaCyc_GJUJ_5123_MONOMER or MetaCyc_GJUJ_2780_MONOMER

357. MNXR37029_i, EC 3.5.1.9
   H2O + N-formylkynurenine ⇌ 3 H(+) + L-kynurenine zwitterion + formate  (intracellular)
   Genes: MetaCyc_GJUJ_5697_MONOMER or MetaCyc_GJUJ_2969_MONOMER

358. MNXR22864_i
   H2O + formyl-isoglutamine ⇌ formate + L-isoglutamine  (intracellular)

359. Formyl-L-methionyl peptide amidohydrolase (MNXR7342_i), EC 3.5.1.88
   H2O + formyl-L-methionyl peptide ⇌ H(+) + formate + methionyl peptide  (intracellular)
   Genes: MetaCyc_GJUJ_2027_MONOMER or MetaCyc_GJUJ_3664_MONOMER

360. MNXR63855_i, EC 2.8.3.16
   formate + oxalyl-CoA(5-) ⇌ oxalate(2-) + formyl-CoA  (intracellular)
   Genes: MetaCyc_GJUJ_5414_MONOMER or MetaCyc_GJUJ_5420_MONOMER

361. MNXR62057_i, EC 4.1.1.8
   H(+) + oxalyl-CoA(5-) ⇌ CO(2) + formyl-CoA  (intracellular)
   Genes: MetaCyc_GJUJ_5415_MONOMER

362. MNXR61948_i, EC 3.1.2.10
   H2O + formyl-CoA ⇌ H(+) + CoA + formate  (intracellular)

363. glycinamide ribonucleotide transformylase (MNXR2552_i), EC 2.1.2.-
   H(+) + N(2)-formyl-N(1)-(5-phospho-D-ribosyl)glycinamide(2-) + ADP + phosphate ⇌ ATP + formate + N(1)-(5-phospho-D-ribosyl)glycinamide(1-)  (intracellular)
   Genes: MetaCyc_GJUJ_1861_MONOMER

364. MNXR20824_i, EC 3.5.4.n2
   H2O + GTP ⇌ H(+) + diphosphate(3-) + 7,8-dihydro-D-neopterin 2',3'-cyclic phosphate(1-) + formate  (intracellular)
   Genes: MetaCyc_GJUJ_2696_MONOMER

365. GTP 7,8-8,9-dihydrolase (MNXR2834_i), EC 3.5.4.16
   H2O + GTP ⇌ H(+) + formate + 7,8-dihydroneopterin 3'-triphosphate(4-)  (intracellular)
   Genes: MetaCyc_GJUJ_2696_MONOMER or MetaCyc_GJUJ_5667_MONOMER

366. MNXR2010_i, EC 6.2.1.3
   diphosphate(3-) + AMP + oleoyl-CoA(4-) ⇌ CoA + ATP + oleate  (intracellular)
   Genes: MetaCyc_GJUJ_4944_MONOMER or MetaCyc_GJUJ_5436_MONOMER or MetaCyc_GJUJ_285_MONOMER or MetaCyc_GJUJ_2044_MONOMER or MetaCyc_GJUJ_2118_MONOMER or MetaCyc_GJUJ_2713_MONOMER

367. MNXR62631_i, EC 3.1.1.3
   H2O + a dietary all-trans-retinyl ester ⇌ oleate + all-trans-retinol  (intracellular)
   Genes: MetaCyc_GJUJ_1319_MONOMER

368. MNXR22237_i, EC 3.1.1.1
   H2O + an all-trans-retinyl ester ⇌ oleate + all-trans-retinol  (intracellular)
   Genes: MetaCyc_GJUJ_4861_MONOMER

369. MNXR55353_i, EC 6.2.1.3
   diphosphate(3-) + (Z)-15-tetracosenoyl-CoA + AMP ⇌ CoA + ATP + nervonate  (intracellular)
   Genes: MetaCyc_GJUJ_4944_MONOMER or MetaCyc_GJUJ_5436_MONOMER or MetaCyc_GJUJ_285_MONOMER or MetaCyc_GJUJ_2044_MONOMER or MetaCyc_GJUJ_2118_MONOMER or MetaCyc_GJUJ_2713_MONOMER

370. MNXR62726_i, EC 6.2.1.3
   diphosphate(3-) + AMP + eicosapentaenoyl-CoA ⇌ CoA + all-cis-5,8,11,14,17-icosapentaenoate + ATP  (intracellular)
   Genes: MetaCyc_GJUJ_4944_MONOMER or MetaCyc_GJUJ_5436_MONOMER or MetaCyc_GJUJ_285_MONOMER or MetaCyc_GJUJ_2044_MONOMER or MetaCyc_GJUJ_2118_MONOMER or MetaCyc_GJUJ_2713_MONOMER

371. MNXR22341_i, EC 6.2.1.3
   diphosphate(3-) + AMP + 3-[(3aS,4S,7aS)-7a-methyl-1,5-dioxo-octahydro-1H-inden-4-yl]propanoyl-CoA ⇌ CoA + ATP + 9,17-dioxo-1,2,3,4,10,19-hexanorandrostan-5-oate  (intracellular)
   Genes: MetaCyc_GJUJ_4944_MONOMER or MetaCyc_GJUJ_5436_MONOMER or MetaCyc_GJUJ_285_MONOMER or MetaCyc_GJUJ_2044_MONOMER or MetaCyc_GJUJ_2118_MONOMER or MetaCyc_GJUJ_2713_MONOMER

372. MNXR2041_i, EC 6.2.1.2, 6.2.1.3
   diphosphate(3-) + AMP + octanoyl-CoA(4-) ⇌ CoA + ATP + octanoate  (intracellular)
   Genes: MetaCyc_GJUJ_4068_MONOMER or MetaCyc_GJUJ_4113_MONOMER or MetaCyc_GJUJ_4384_MONOMER or MetaCyc_GJUJ_4617_MONOMER or MetaCyc_GJUJ_5040_MONOMER or MetaCyc_GJUJ_5078_MONOMER or MetaCyc_GJUJ_838_MONOMER or MetaCyc_GJUJ_865_MONOMER or MetaCyc_GJUJ_870_MONOMER or MetaCyc_GJUJ_1194_MONOMER or MetaCyc_GJUJ_1227_MONOMER or MetaCyc_GJUJ_1693_MONOMER or MetaCyc_GJUJ_1986_MONOMER or MetaCyc_GJUJ_2220_MONOMER or MetaCyc_GJUJ_2771_MONOMER

373. MNXR20704_i, EC 1.2.1.3
   H2O + octanal + NAD(+) ⇌ 2 H(+) + NADH(2-) + octanoate  (intracellular)
   Genes: MetaCyc_GJUJ_5535_MONOMER or MetaCyc_GJUJ_5617_MONOMER or MetaCyc_GJUJ_3309_MONOMER

374. MNXR24085_i, EC 1.14.13.1
   2 H(+) + NADH(2-) + 5-chlorosalicylate + dioxygen ⇌ CO(2) + H2O + 4-chlorocatechol + NAD(+)  (intracellular)
   Genes: MetaCyc_GJUJ_4457_MONOMER or MetaCyc_GJUJ_4583_MONOMER or MetaCyc_GJUJ_1763_MONOMER

375. MNXR24084_i, EC 1.14.13.1
   2 H(+) + NADH(2-) + 4-chlorosalicylate + dioxygen ⇌ CO(2) + H2O + 4-chlorocatechol + NAD(+)  (intracellular)
   Genes: MetaCyc_GJUJ_4457_MONOMER or MetaCyc_GJUJ_4583_MONOMER or MetaCyc_GJUJ_1763_MONOMER

376. MNXR11510_i, EC 6.3.4.6
   2 H(+) + urea-1-carboxylate + ADP + phosphate ⇌ urea + CO(2) + H2O + ATP  (intracellular)
   Genes: MetaCyc_GJUJ_125_MONOMER

377. MNXR22886_i, EC 4.1.1.72
   H(+) + 3-methyl-2-oxobutanoate ⇌ CO(2) + isobutyraldehyde  (intracellular)
   Genes: MetaCyc_GJUJ_5104_MONOMER

378. MNXR20832_i, EC 1.14.13.1
   2 H(+) + NADH(2-) + 5-methylsalicylate + dioxygen ⇌ CO(2) + H2O + NAD(+) + 4-methylcatechol  (intracellular)
   Genes: MetaCyc_GJUJ_4457_MONOMER or MetaCyc_GJUJ_4583_MONOMER or MetaCyc_GJUJ_1763_MONOMER

379. MNXR7076_i, EC 4.1.1.68
   H(+) + (3E)-5-oxopent-3-ene-1,2,5-tricarboxylate ⇌ CO(2) + 2-oxohept-3-enedioate  (intracellular)

380. MNXR62641_i, EC 2.5.1.3
   2 H(+) + 2-Methyl-4-amino-5-hydroxymethylpyrimidine diphosphate + (R,Z)- 2-(2-carboxy-4-methylthiazol-5(2H)-ylidene)ethyl phosphate ⇌ diphosphate(3-) + CO(2) + thiamine(1+) monophosphate(2-)  (intracellular)
   Genes: MetaCyc_GJUJ_239_MONOMER

381. MNXR62640_i, EC 2.5.1.3
   2 H(+) + 2-Methyl-4-amino-5-hydroxymethylpyrimidine diphosphate + 2-(2-carboxy-4-methylthiazol-5-yl)ethyl phosphate ⇌ diphosphate(3-) + CO(2) + thiamine(1+) monophosphate(2-)  (intracellular)
   Genes: MetaCyc_GJUJ_239_MONOMER

382. MNXR24053_i
   CO(2) + Cl(-) + protoanemonin ⇌ (2-chloro-5-oxo-2,5-dihydro-2-furyl)acetate  (intracellular)
   Genes: MetaCyc_GJUJ_1935_MONOMER

383. MNXR13050_i
   H2O + (2-chloro-5-oxo-2,5-dihydro-2-furyl)acetate ⇌ 2 H(+) + Cl(-) + maleylacetate  (intracellular)

384. chloride:hydrogen-peroxide oxidoreductase (MNXR56638_i), EC 1.11.1.10, 1.11.1.-
   2 H2O + chloride salt ⇌ H(+) + hydrogen peroxide + A + Cl(-)  (intracellular)
   Genes: MetaCyc_GJUJ_5115_MONOMER or MetaCyc_GJUJ_5643_MONOMER

385. MNXR61712_i, EC 3.2.1.52
   an N-acetyl-β-D-hexosaminide + H2O ⇌ an N-acetyl-β-D-hexosamine + A  (intracellular)
   Genes: MetaCyc_GJUJ_2517_MONOMER

386. MNXR61703_i, EC 3.2.1.25
   H2O + beta-D-mannoside ⇌ beta-D-mannose + A  (intracellular)
   Genes: MetaCyc_GJUJ_3727_MONOMER

387. MNXR20835_i, EC 5.5.1.-
   H(+) + 4-carboxylatomethylenebut-2-en-4-olide + Cl(-) ⇌ (+)-5-chloromuconolactone  (intracellular)

388. MNXR24052_i
   H(+) + 2-chloro-cis,cis-muconate(2-) ⇌ (+)-5-chloromuconolactone  (intracellular)

389. MNXR61974_i, EC 2.5.1.18
   H(+) + 2,4-dinitrophenyl-S-glutathione + Cl(-) ⇌ 1-chloro-2,4-dinitrobenzene + glutathione  (intracellular)
   Genes: MetaCyc_GJUJ_5117_MONOMER or MetaCyc_GJUJ_3359_MONOMER or MetaCyc_GJUJ_4158_MONOMER or MetaCyc_GJUJ_4171_MONOMER or MetaCyc_GJUJ_4229_MONOMER or MetaCyc_GJUJ_4278_MONOMER or MetaCyc_GJUJ_4471_MONOMER or MetaCyc_GJUJ_6214_MONOMER or MetaCyc_GJUJ_66_MONOMER or MetaCyc_GJUJ_176_MONOMER or MetaCyc_GJUJ_252_MONOMER or MetaCyc_GJUJ_1087_MONOMER or MetaCyc_GJUJ_1100_MONOMER or MetaCyc_GJUJ_1532_MONOMER or MetaCyc_GJUJ_1645_MONOMER or MetaCyc_GJUJ_1774_MONOMER or MetaCyc_GJUJ_2628_MONOMER or MetaCyc_GJUJ_2825_MONOMER or MetaCyc_GJUJ_3089_MONOMER

390. MNXR20437_i, EC 2.5.1.18
   glutathione + RX ⇌ HX + a glutathione-toxin conjugate  (intracellular)
   Genes: MetaCyc_GJUJ_5117_MONOMER or MetaCyc_GJUJ_3359_MONOMER or MetaCyc_GJUJ_4158_MONOMER or MetaCyc_GJUJ_4171_MONOMER or MetaCyc_GJUJ_4229_MONOMER or MetaCyc_GJUJ_4278_MONOMER or MetaCyc_GJUJ_4471_MONOMER or MetaCyc_GJUJ_6214_MONOMER or MetaCyc_GJUJ_66_MONOMER or MetaCyc_GJUJ_176_MONOMER or MetaCyc_GJUJ_252_MONOMER or MetaCyc_GJUJ_1087_MONOMER or MetaCyc_GJUJ_1100_MONOMER or MetaCyc_GJUJ_1532_MONOMER or MetaCyc_GJUJ_1645_MONOMER or MetaCyc_GJUJ_1774_MONOMER or MetaCyc_GJUJ_2628_MONOMER or MetaCyc_GJUJ_2825_MONOMER or MetaCyc_GJUJ_3089_MONOMER

391. MNXR23659_i, EC 2.3.2.2
   hypoglycin A + glutathione ⇌ hypoglycin B + L-cysteinylglycine  (intracellular)
   Genes: MetaCyc_GJUJ_4690_MONOMER or MetaCyc_GJUJ_783_MONOMER or MetaCyc_GJUJ_1095_MONOMER or MetaCyc_GJUJ_2745_MONOMER

392. S-(2-Hydroxyacyl)glutathione hydrolase (MNXR59599_i), EC 3.1.2.6
   H2O + S-(2-hydroxyacyl)glutathione ⇌ glutathione + 2-hydroxy carboxylate  (intracellular)
   Genes: MetaCyc_GJUJ_190_MONOMER or MetaCyc_GJUJ_1949_MONOMER or MetaCyc_GJUJ_2177_MONOMER or MetaCyc_GJUJ_2431_MONOMER or MetaCyc_GJUJ_3546_MONOMER

393. MNXR58298_i, EC 1.2.99.2
   H2O + carbon monoxide + an oxidized electron acceptor ⇌ CO(2) + AH2  (intracellular)
   Genes: MetaCyc_GJUJ_5082_MONOMER or MetaCyc_GJUJ_437_MONOMER or MetaCyc_GJUJ_438_MONOMER or MetaCyc_GJUJ_700_MONOMER

394. hydrogen:(acceptor) oxidoreductase (MNXR57817_i), EC 1.12.1.2, 1.12.2.1, 1.12.99.6
   AH2 ⇌ an oxidized electron acceptor + H2  (intracellular)
   Genes: MetaCyc_GJUJ_6281_MONOMER

395. MNXR62096_i
   cyclohexa-1,5-diene-1-carbonyl-CoA(4-) + AH2 ⇌ cyclohex-1-ene-1-carboxyl-CoA + an oxidized electron acceptor  (intracellular)

396. MNXR61632_i, EC 1.3.99.4
   3-oxosteroid + an oxidized electron acceptor ⇌ a 3-oxo-D1-steroid + AH2  (intracellular)
   Genes: MetaCyc_GJUJ_4346_MONOMER

397. MNXR62676_i, EC 1.3.99.4
   3-oxo-23,24-bisnorchol-4-en-22-oyl-CoA + an oxidized electron acceptor ⇌ 3-one-23,24-bisnorchol-1,4-dien-22-yl-CoA + AH2  (intracellular)
   Genes: MetaCyc_GJUJ_4346_MONOMER

398. MNXR63898_i, EC 1.12.99.6
   2 H(+) + H2 + a menaquinone ⇌ 2 H(+) + a menaquinol  (intracellular)
   Genes: MetaCyc_GJUJ_6340_MONOMER or MetaCyc_GJUJ_6341_MONOMER

399. MNXR62553_i, EC 1.7.5.2
   H2O + dinitrogen oxide + a menaquinone ⇌ 2 nitric oxide + a menaquinol  (intracellular)
   Genes: MetaCyc_GJUJ_6023_MONOMER

400. MNXR52426_i, EC 1.7.5.1
   2 H(+) + nitrite + H2O + a menaquinone ⇌ 2 H(+) + nitrate + a menaquinol  (intracellular)
   Genes: MetaCyc_GJUJ_6487_MONOMER or MetaCyc_GJUJ_6544_MONOMER

401. MNXR62049_i, EC 1.9.6.1
   nitrite + ferricytochrome ⇌ nitrate + ferrocytochrome  (intracellular)
   Genes: MetaCyc_GJUJ_6487_MONOMER or MetaCyc_GJUJ_6544_MONOMER

402. R09996 (MNXR21517_i)
   dioxygen + dinitrogen ⇌ 2 nitric oxide  (intracellular)

403. MNXR62018_i, EC 4.1.1.9
   H(+) + malonyl-CoA ⇌ CO(2) + acetyl-CoA(4-)  (intracellular)
   Genes: MetaCyc_GJUJ_2945_MONOMER

404. MNXR1597_i, EC 2.3.1.57, 2.6.1.29
   H(+) + CoA + N(1)-acetylsperminium(3+) ⇌ acetyl-CoA(4-) + spermine(4+)  (intracellular)

405. MNXR61888_i, EC 2.3.1.5
   aromatic amine + acetyl-CoA(4-) ⇌ CoA + N-phenylacetamide  (intracellular)
   Genes: MetaCyc_GJUJ_4946_MONOMER

406. MNXR63950_i, EC 2.3.1.16, 2.3.1.n11
   CoA + 3-oxo-5,6-dehydrosuberyl-CoA ⇌ acetyl-CoA(4-) + 2,3-dehydroadipyl-CoA  (intracellular)
   Genes: MetaCyc_GJUJ_3911_MONOMER or MetaCyc_GJUJ_4087_MONOMER or MetaCyc_GJUJ_4099_MONOMER or MetaCyc_GJUJ_839_MONOMER or MetaCyc_GJUJ_1287_MONOMER

407. MNXR63951_i, EC 4.2.1.17
   H2O + 2,3-dehydroadipyl-CoA ⇌ 3-hydroxyadipyl-CoA  (intracellular)
   Genes: MetaCyc_GJUJ_4075_MONOMER or MetaCyc_GJUJ_4091_MONOMER or MetaCyc_GJUJ_4098_MONOMER or MetaCyc_GJUJ_4111_MONOMER or MetaCyc_GJUJ_4127_MONOMER or MetaCyc_GJUJ_4128_MONOMER or MetaCyc_GJUJ_4364_MONOMER or MetaCyc_GJUJ_4366_MONOMER or MetaCyc_GJUJ_4405_MONOMER or MetaCyc_GJUJ_4431_MONOMER or MetaCyc_GJUJ_4463_MONOMER or MetaCyc_GJUJ_4555_MONOMER or MetaCyc_GJUJ_4622_MONOMER or MetaCyc_GJUJ_4693_MONOMER or MetaCyc_GJUJ_4894_MONOMER or MetaCyc_GJUJ_4895_MONOMER or MetaCyc_GJUJ_5051_MONOMER or MetaCyc_GJUJ_5143_MONOMER or MetaCyc_GJUJ_5438_MONOMER or MetaCyc_GJUJ_5441_MONOMER or MetaCyc_GJUJ_5442_MONOMER or MetaCyc_GJUJ_5473_MONOMER or MetaCyc_GJUJ_5605_MONOMER or MetaCyc_GJUJ_5614_MONOMER or MetaCyc_GJUJ_5856_MONOMER or MetaCyc_GJUJ_6178_MONOMER or MetaCyc_GJUJ_6234_MONOMER or MetaCyc_GJUJ_100_MONOMER or MetaCyc_GJUJ_142_MONOMER or MetaCyc_GJUJ_179_MONOMER or MetaCyc_GJUJ_461_MONOMER or MetaCyc_GJUJ_464_MONOMER or MetaCyc_GJUJ_809_MONOMER or MetaCyc_GJUJ_864_MONOMER or MetaCyc_GJUJ_872_MONOMER or MetaCyc_GJUJ_1098_MONOMER or MetaCyc_GJUJ_1407_MONOMER or MetaCyc_GJUJ_1692_MONOMER or MetaCyc_GJUJ_1708_MONOMER or MetaCyc_GJUJ_1711_MONOMER or MetaCyc_GJUJ_1803_MONOMER or MetaCyc_GJUJ_1854_MONOMER or MetaCyc_GJUJ_1858_MONOMER or MetaCyc_GJUJ_2106_MONOMER or MetaCyc_GJUJ_2226_MONOMER or MetaCyc_GJUJ_2259_MONOMER or MetaCyc_GJUJ_2426_MONOMER or MetaCyc_GJUJ_2943_MONOMER or MetaCyc_GJUJ_3165_MONOMER or MetaCyc_GJUJ_3271_MONOMER or MetaCyc_GJUJ_3275_MONOMER or MetaCyc_GJUJ_3557_MONOMER or MetaCyc_GJUJ_3558_MONOMER

408. MNXR22325_i, EC 2.3.1.16
   CoA + 3,22-dioxochol-4-en-24-oyl-CoA ⇌ acetyl-CoA(4-) + 3-oxo-23,24-bisnorchol-4-en-22-oyl-CoA  (intracellular)
   Genes: MetaCyc_GJUJ_3911_MONOMER or MetaCyc_GJUJ_4087_MONOMER or MetaCyc_GJUJ_4099_MONOMER or MetaCyc_GJUJ_839_MONOMER or MetaCyc_GJUJ_1287_MONOMER

409. MNXR21332_i, EC 2.3.1.16
   CoA + 4-hydroxybenzoyl-acetyl-CoA ⇌ acetyl-CoA(4-) + 4-hydroxybenzoyl-CoA(4-)  (intracellular)
   Genes: MetaCyc_GJUJ_3911_MONOMER or MetaCyc_GJUJ_4087_MONOMER or MetaCyc_GJUJ_4099_MONOMER or MetaCyc_GJUJ_839_MONOMER or MetaCyc_GJUJ_1287_MONOMER

410. TDPFUCACTRANS-RXN.c (MNXR38079_i), EC 2.3.1.-, 2.3.1.210
   H(+) + CoA + dTDP-4-acetamido-4,6-dideoxy-D-galactose ⇌ dTDP-4-amino-4,6-dideoxy-D-galactose + acetyl-CoA(4-)  (intracellular)

411. MNXR22346_i, EC 3.1.2.-
   H2O + 3-[(3aS,4S,5R,7aS)-5-hydroxy-7a-methyl-1-oxo-octahydro-1H-inden-4-yl]-3-oxopropanoyl-CoA ⇌ H(+) + 3-[(3aS,4S,5R,7aS)-5-hydroxy-7a-methyl-1-oxo-octahydro-1H-indene-4-carboxylate + acetyl-CoA(4-)  (intracellular)

412. MNXR61852_i, EC 6.4.1.2
   H(+) + ADP + phosphate + malonyl-CoA ⇌ acetyl-CoA(4-) + ATP + bicarbonate  (intracellular)
   Genes: MetaCyc_GJUJ_1220_MONOMER or MetaCyc_GJUJ_2578_MONOMER or MetaCyc_GJUJ_3135_MONOMER or MetaCyc_GJUJ_3136_MONOMER

413. MNXR20175_i, EC 6.3.4.14
   H(+) + a carboxylated-biotinylated [BCCP dimer] + ADP + phosphate ⇌ ATP + bicarbonate + a biotinylated [BCCP dimer]  (intracellular)
   Genes: MetaCyc_GJUJ_5457_MONOMER or MetaCyc_GJUJ_184_MONOMER or MetaCyc_GJUJ_3254_MONOMER

414. Cyanate aminohydrolase (MNXR1328_i), EC 4.2.1.104
   H(+) + 2 CO(2) + NH4(+) ⇌ 3 H(+) + isocyanic acid + bicarbonate  (intracellular)
   Genes: MetaCyc_GJUJ_3757_MONOMER

415. MNXR22800_i
   2 a biotinylated [BCCP monomer] ⇌ a biotinylated [BCCP dimer]  (intracellular)

416. MNXR63875_i, EC 6.4.1.2
   a biotinylated [BCCP dimer] + malonyl-CoA ⇌ a carboxylated-biotinylated [BCCP dimer] + acetyl-CoA(4-)  (intracellular)
   Genes: MetaCyc_GJUJ_1220_MONOMER or MetaCyc_GJUJ_2578_MONOMER or MetaCyc_GJUJ_3135_MONOMER or MetaCyc_GJUJ_3136_MONOMER

417. MNXR24111_i, EC 2.3.1.12
   CoA + a [pyruvate dehydrogenase E2 protein] N6-S-acetyldihydrolipoyl-L-lysine ⇌ a [pyruvate dehydrogenase E2 protein] N6-dihydrolipoyl-L-lysine + acetyl-CoA(4-)  (intracellular)
   Genes: MetaCyc_GJUJ_3857_MONOMER or MetaCyc_GJUJ_1372_MONOMER

418. MNXR24110_i, EC 1.8.1.4
   H(+) + NADH(2-) + a [pyruvate dehydrogenase E2 protein] N6-lipoyl-L-lysine ⇌ a [pyruvate dehydrogenase E2 protein] N6-dihydrolipoyl-L-lysine + NAD(+)  (intracellular)
   Genes: MetaCyc_GJUJ_4804_MONOMER or MetaCyc_GJUJ_1374_MONOMER or MetaCyc_GJUJ_2291_MONOMER or MetaCyc_GJUJ_3688_MONOMER

419. MNXR24001_i, EC 1.2.1.3
   H2O + NAD(+) + 3-dimethylsulfoniopropionaldehyde ⇌ 2 H(+) + NADH(2-) + S,S-dimethyl-beta-propiothetin  (intracellular)
   Genes: MetaCyc_GJUJ_3923_MONOMER or MetaCyc_GJUJ_4129_MONOMER or MetaCyc_GJUJ_4444_MONOMER or MetaCyc_GJUJ_4540_MONOMER or MetaCyc_GJUJ_5237_MONOMER or MetaCyc_GJUJ_5435_MONOMER or MetaCyc_GJUJ_5451_MONOMER or MetaCyc_GJUJ_5660_MONOMER or MetaCyc_GJUJ_6144_MONOMER or MetaCyc_GJUJ_232_MONOMER or MetaCyc_GJUJ_744_MONOMER or MetaCyc_GJUJ_1111_MONOMER or MetaCyc_GJUJ_1492_MONOMER

420. FADH2:NAD+ oxidoreductase (MNXR55357_i), EC 1.5.1.37, 1.5.1.45
   2 H(+) + NADH(2-) + FAD ⇌ H(+) + FADH2 + NAD(+)  (intracellular)

421. MNXR24082_i, EC 1.2.1.28
   H2O + NAD(+) + 3-chlorobenzaldehyde ⇌ 2 H(+) + NADH(2-) + 3-chlorobenzoate  (intracellular)
   Genes: MetaCyc_GJUJ_1753_MONOMER

422. MNXR62675_i, EC 1.2.1.-
   H(+) + NADH(2-) + propanoyl-CoA ⇌ CoA + NAD(+) + propanal  (intracellular)
   Genes: MetaCyc_GJUJ_4303_MONOMER

423. MNXR22555_i, EC 1.2.1.3
   H2O + D-glyceraldehyde 3-phosphate + NAD(+) ⇌ 2 H(+) + NADH(2-) + 3-phospho-D-glycerate  (intracellular)
   Genes: MetaCyc_GJUJ_3923_MONOMER or MetaCyc_GJUJ_4129_MONOMER or MetaCyc_GJUJ_4444_MONOMER or MetaCyc_GJUJ_4540_MONOMER or MetaCyc_GJUJ_5237_MONOMER or MetaCyc_GJUJ_5435_MONOMER or MetaCyc_GJUJ_5451_MONOMER or MetaCyc_GJUJ_5660_MONOMER or MetaCyc_GJUJ_6144_MONOMER or MetaCyc_GJUJ_232_MONOMER or MetaCyc_GJUJ_744_MONOMER or MetaCyc_GJUJ_1111_MONOMER or MetaCyc_GJUJ_1492_MONOMER

424. MNXR62414_i, EC 1.2.1.3
   2 H(+) + NADH(2-) + (2-trans-6-trans)-farnesoate ⇌ (2E,6E)-farnesal + H2O + NAD(+)  (intracellular)

425. MNXR64215_i, EC 1.1.1.-
   H2O + 2 NAD(+) + UDP-N-acetyl-alpha-D-mannosamine ⇌ 3 H(+) + 2 NADH(2-) + UDP-N-acetyl-beta-D-mannosaminouronate  (intracellular)
   Genes: MetaCyc_GJUJ_3745_MONOMER

426. MNXR56888_i, EC 2.4.1.180
   H(+) + UDP + beta-D-ManNAcA-(1->4)-alpha-D-GlcNAc-1-diphospho-ditrans,octacis-undecaprenol ⇌ N-acetyl-D-glucosaminyldiphospho-ditrans,octacis-undecaprenol + UDP-N-acetyl-beta-D-mannosaminouronate  (intracellular)

427. UDP-N-acetyl-D-glucosamine:undecaprenyl-phosphate N-acetyl-D-glucosamine phosphotransferase (MNXR39721_i), EC 2.7.8.33
   UDP-N-acetyl-alpha-D-glucosamine(2-) + ditrans,octacis-undecaprenyl phosphate ⇌ N-acetyl-D-glucosaminyldiphospho-ditrans,octacis-undecaprenol + UMP(2-)  (intracellular)

428. MNXR36198_i, EC 2.7.8.13
   UDP-N-acetylmuramoyl-L-alanyl-gamma-D-glutamyl-L-lysyl-D-alanyl-D-alanine(3-) + ditrans,octacis-undecaprenyl phosphate ⇌ undecaprenyldiphosphonato-N-acetylmuramoyl-L-alanyl-D-gamma-glutamyl-L-lysyl-D-alanyl-D-alanine + UMP(2-)  (intracellular)
   Genes: MetaCyc_GJUJ_3240_MONOMER

429. MNXR37391_i, EC 2.7.8.13
   ditrans,octacis-undecaprenyl phosphate + UDP-N-acetylmuramoyl-L-alanyl-γ-D-glutamyl-L-lysyl-D-alanine ⇌ N-acetylmuramoyl-L-alanyl-γ-D-glutamyl-L-lysyl- D-alanyl-diphosphoundecaprenol + UMP(2-)  (intracellular)
   Genes: MetaCyc_GJUJ_3240_MONOMER

430. MNXR62354_i, EC 2.4.1.227
   H(+) + N-acetylmuramoyl-L-alanyl-D-glutamyl-L-lysyl-D-alanine-diphosphoundecaprenyl-N-acetylglucosamine + UDP ⇌ N-acetylmuramoyl-L-alanyl-γ-D-glutamyl-L-lysyl- D-alanyl-diphosphoundecaprenol + UDP-N-acetyl-alpha-D-glucosamine(2-)  (intracellular)
   Genes: MetaCyc_GJUJ_3237_MONOMER

431. MNXR62270_i, EC 2.4.1.227
   H(+) + N-acetylglucosamine--N-acetylmuramyl-(pentapeptide) pyrophosphoryl-decaprenol + UDP ⇌ N-acetylmuramoyl-pentapeptide-diphospho-decaprenol + UDP-N-acetyl-alpha-D-glucosamine(2-)  (intracellular)
   Genes: MetaCyc_GJUJ_3237_MONOMER

432. MNXR62269_i, EC 2.7.8.-
   UDP-N-acetylmuramoyl-L-alanyl-D-glutamyl-6-carboxy-L-lysyl-D-alanyl-D-alanine + trans,octacis-decaprenyl phosphate ⇌ N-acetylmuramoyl-pentapeptide-diphospho-decaprenol + UMP(2-)  (intracellular)
   Genes: MetaCyc_GJUJ_3240_MONOMER

433. MNXR14429_i, EC 3.1.3.2, 3.6.1.29, 3.6.1.5
   H(+) + 2 H(+) + UMP(2-) + 2 phosphate ⇌ UTP (3-) + 2 H2O  (intracellular)

434. MNXR24870_i, EC 2.7.7.59
   diphosphate(3-) + a uridylylated PII protein ⇌ a PII protein + UTP (3-)  (intracellular)
   Genes: MetaCyc_GJUJ_2025_MONOMER

435. MNXR61584_i, EC 2.4.1.56
   UDP + a N-acetyl-D-glucosaminyl-lipopolysaccharide ⇌ a lipopolysaccharide + UDP-N-acetyl-alpha-D-glucosamine(2-)  (intracellular)
   Genes: MetaCyc_GJUJ_5899_MONOMER

436. MNXR38095_i, EC 2.3.1.129
   UDP-N-acetyl-alpha-D-glucosamine(2-) + an (3R)-3-hydroxymyristoyl-[acp] ⇌ UDP-3-O-[(3R)-3-hydroxytetradecanoyl]-N-acetyl-alpha-D-glucosamine + holo-[acyl-carrier protein]  (intracellular)
   Genes: MetaCyc_GJUJ_2011_MONOMER

437. MNXR64047_i, EC 2.3.1.41
   a cis-delta13-C32:1-[acp] + a malonyl-[acp] ⇌ a cis-delta15-3-oxo-C34:1-[acp] + CO(2) + holo-[acyl-carrier protein]  (intracellular)
   Genes: MetaCyc_GJUJ_5370_MONOMER or MetaCyc_GJUJ_2532_MONOMER or MetaCyc_GJUJ_2536_MONOMER

438. MNXR64051_i, EC 1.1.1.100
   H(+) + a cis-delta15-3-oxo-C34:1-[acp] + NADPH ⇌ a cis-delta15-3-hydroxyC34:1-[acp] + NADP(+)  (intracellular)
   Genes: MetaCyc_GJUJ_4071_MONOMER or MetaCyc_GJUJ_4094_MONOMER or MetaCyc_GJUJ_4781_MONOMER or MetaCyc_GJUJ_5372_MONOMER or MetaCyc_GJUJ_5534_MONOMER or MetaCyc_GJUJ_5604_MONOMER or MetaCyc_GJUJ_6196_MONOMER or MetaCyc_GJUJ_6210_MONOMER or MetaCyc_GJUJ_742_MONOMER or MetaCyc_GJUJ_1284_MONOMER or MetaCyc_GJUJ_2534_MONOMER

439. MNXR32099_i, EC 1.3.1.54
   H(+) + NADPH + precorrin-6A ⇌ NADP(+) + precorrin-6B  (intracellular)

440. MNXR62516_i, EC 1.2.1.-
   H(+) + H(+) + apo-4'-lycopenoate + NADPH ⇌ apo-4'-lycopenal + H2O + NADP(+)  (intracellular)
   Genes: MetaCyc_GJUJ_5535_MONOMER or MetaCyc_GJUJ_5617_MONOMER or MetaCyc_GJUJ_3309_MONOMER

441. reduced-riboflavin:NADP+ oxidoreductase (MNXR2261_i), EC 1.5.1.30, 1.5.1.41
   2 H(+) + riboflavin + NADPH ⇌ H(+) + reduced riboflavin + NADP(+)  (intracellular)
   Genes: MetaCyc_GJUJ_1673_MONOMER or MetaCyc_GJUJ_3449_MONOMER or MetaCyc_GJUJ_4378_MONOMER or MetaCyc_GJUJ_2320_MONOMER

442. MNXR63615_i, EC 1.1.1.-
   H(+) + L-arabinono-1,4-lactone + NADPH ⇌ L-arabinopyranose + NADP(+)  (intracellular)

443. D-Gluconate:NADP+ 5-oxidoreductase (MNXR7181_i), EC 1.1.1.69
   H(+) + NADPH + 5-dehydro-D-gluconate ⇌ D-gluconate + NADP(+)  (intracellular)
   Genes: MetaCyc_GJUJ_3773_MONOMER or MetaCyc_GJUJ_1528_MONOMER

444. MNXR13278_i, EC 1.2.1.-, 1.2.1.22
   H2O + NADP(+) + (S)-lactaldehyde ⇌ 2 H(+) + (S)-lactate + NADPH  (intracellular)

445. MNXR61999_i, EC 1.1.2.3
   (S)-lactate + 2 ferricytochrome c ⇌ 2 a reduced c-type cytochrome + pyruvate  (intracellular)
   Genes: MetaCyc_GJUJ_4167_MONOMER or MetaCyc_GJUJ_5517_MONOMER

446. MNXR61914_i, EC 1.9.3.1
   2 H2O + 4 ferricytochrome c ⇌ 4 a reduced c-type cytochrome + dioxygen  (intracellular)
   Genes: MetaCyc_GJUJ_5760_MONOMER or MetaCyc_GJUJ_5761_MONOMER or MetaCyc_GJUJ_5762_MONOMER or MetaCyc_GJUJ_342_MONOMER or MetaCyc_GJUJ_343_MONOMER or MetaCyc_GJUJ_347_MONOMER or MetaCyc_GJUJ_2284_MONOMER or MetaCyc_GJUJ_2285_MONOMER or MetaCyc_GJUJ_2286_MONOMER or MetaCyc_GJUJ_2287_MONOMER

447. MNXR64192_i, EC 1.8.2.1
   H2O + 2 ferricytochrome c + HSO(3)(-) ⇌ 2 a reduced c-type cytochrome + sulfate  (intracellular)
   Genes: MetaCyc_GJUJ_5922_MONOMER or MetaCyc_GJUJ_1636_MONOMER or MetaCyc_GJUJ_3536_MONOMER

448. MNXR21868_i
   benzyl isothiocyanate + sulfate ⇌ benzylglucosinolate aglycone  (intracellular)

449. MNXR21865_i, EC 3.2.1.147
   H2O + glucotropeolin ⇌ H(+) + beta-D-glucose + benzylglucosinolate aglycone  (intracellular)
   Genes: MetaCyc_GJUJ_250_MONOMER

450. MNXR19762_i, EC 3.2.1.33
   beta-D-glucose + a debranched limit dextrin ⇌ a limit dextrin with short branches + H2O  (intracellular)

451. MNXR63669_i, EC 2.4.1.25
   limit dextrin ⇌ a limit dextrin with short branches  (intracellular)
   Genes: MetaCyc_GJUJ_5264_MONOMER

452. MNXR39730_i, EC 2.4.1.25
   beta-D-glucose + alpha-maltotetraose ⇌ alpha-maltotriose + beta-maltose  (intracellular)
   Genes: MetaCyc_GJUJ_5264_MONOMER

453. MNXR39720_i, EC 3.2.1.20
   H2O + alpha-maltotriose ⇌ beta-maltose + alpha-D-glucose  (intracellular)
   Genes: MetaCyc_GJUJ_5261_MONOMER

454. MNXR36980_i, EC 5.4.99.16
   alpha,alpha-trehalose ⇌ beta-maltose  (intracellular)
   Genes: MetaCyc_GJUJ_5261_MONOMER or MetaCyc_GJUJ_5267_MONOMER

455. MNXR62566_i, EC 2.4.1.25
   linear maltodextrin + alpha-D-glucose ⇌ linear maltodextrin + beta-maltose  (intracellular)
   Genes: MetaCyc_GJUJ_5264_MONOMER

456. MNXR49739_i, EC 3.2.1.147
   glucosinolate + H2O ⇌ a thiohydroximate-O-sulfate + alpha-D-glucose  (intracellular)
   Genes: MetaCyc_GJUJ_250_MONOMER

457. MNXR63453_i
   isothiocyanate ⇌ a thiohydroximate-O-sulfate  (intracellular)

458. MNXR22483_i, EC 2.4.1.25
   a long-linear glucan + alpha-D-glucose ⇌ a short glucan  (intracellular)
   Genes: MetaCyc_GJUJ_5264_MONOMER

459. MNXR62323_i, EC 3.2.1.147
   H(+) + sinigrin + H2O ⇌ 2 H(+) + 2-propenyl-thiohydroximate-O-sulfate + alpha-D-glucose  (intracellular)
   Genes: MetaCyc_GJUJ_250_MONOMER

460. MNXR62322_i, EC 3.2.1.147
   H(+) + H2O + gluconapin ⇌ H(+) + 3-butenyl-thiohydroximate-O-sulfate + alpha-D-glucose  (intracellular)
   Genes: MetaCyc_GJUJ_250_MONOMER

461. MNXR63373_i, EC 2.4.1.18
   alpha-D-glucose ⇌ starch  (intracellular)
   Genes: MetaCyc_GJUJ_5262_MONOMER

462. MNXR61970_i, EC 2.4.1.18
   alpha-D-glucose ⇌ glycogen  (intracellular)
   Genes: MetaCyc_GJUJ_5262_MONOMER

463. MNXR61973_i, EC 2.4.1.1
   limit dextrin + alpha-D-glucose 1-phosphate(2-) ⇌ glycogen + phosphate  (intracellular)
   Genes: MetaCyc_GJUJ_5265_MONOMER

464. MNXR19760_i, EC 3.2.1.3
   H2O + glycogen ⇌ beta-D-glucose + glycogen  (intracellular)
   Genes: MetaCyc_GJUJ_429_MONOMER

465. MNXR23576_i, EC 3.2.1.3
   H2O + a debranched limit dextrin ⇌ beta-D-glucose  (intracellular)
   Genes: MetaCyc_GJUJ_429_MONOMER

466. MNXR13851_i, EC 3.2.1.28
   beta-D-glucose + alpha-D-glucose ⇌ alpha,alpha-trehalose + H2O  (intracellular)
   Genes: MetaCyc_GJUJ_5796_MONOMER

467. MNXR22897_i, EC 2.4.1.18
   glycogen ⇌ a glucosylated glycogenin  (intracellular)
   Genes: MetaCyc_GJUJ_5262_MONOMER

468. MNXR39737_i, EC 2.4.1.1
   alpha-maltotriose + alpha-D-glucose 1-phosphate(2-) ⇌ alpha-maltotetraose + phosphate  (intracellular)
   Genes: MetaCyc_GJUJ_5265_MONOMER

469. MNXR63884_i, EC 3.2.1.33
   H2O + limit dextrin ⇌ alpha-maltotetraose + a debranched limit dextrin  (intracellular)
   Genes: MetaCyc_GJUJ_5263_MONOMER

470. MNXR37839_i, EC 2.4.1.1
   alpha-D-glucose 1-phosphate(2-) ⇌ a debranched limit dextrin + phosphate  (intracellular)
   Genes: MetaCyc_GJUJ_5265_MONOMER

471. MNXR62592_i, EC 2.4.1.25
   alpha-maltotriose + glucan ⇌ D-glucopyranose + glucan  (intracellular)
   Genes: MetaCyc_GJUJ_5264_MONOMER

472. D-Glucose-1-phosphate phosphohydrolase (MNXR33042_i), EC 3.1.3.10
   H2O + alpha-D-glucose 1-phosphate(2-) ⇌ D-glucopyranose + phosphate  (intracellular)

473. MNXR59098_i, EC 3.2.1.135, 3.2.1.41, 3.2.1.54
   H2O + pullulans ⇌ alpha-maltotriose  (intracellular)
   Genes: MetaCyc_GJUJ_5263_MONOMER

474. MNXR63297_i, EC 1.13.11.-
   5,6-dihydroxy-3-methyl-2-oxo-1,2-dihydroquinoline + dioxygen ⇌ H(+) + 3-methyl-5-hydroxy-6-(3-carboxy-3-oxopropenyl)-1H-2-pyridon  (intracellular)

475. MNXR63298_i, EC 4.2.1.-
   H(+) + 2,5,6-trihydroxy-3-methylpyridine + 2-oxobut-3-enanoate ⇌ 3-methyl-5-hydroxy-6-(3-carboxy-3-oxopropenyl)-1H-2-pyridon + H2O  (intracellular)

476. (S)-2-Hydroxy-acid:oxygen 2-oxidoreductase (MNXR14788_i), EC 1.1.3.15
   hydrogen peroxide + a 2-oxocarboxylate ⇌ a (2S)-2-hydroxycarboxylate + dioxygen  (intracellular)
   Genes: MetaCyc_GJUJ_1304_MONOMER or MetaCyc_GJUJ_1384_MONOMER or MetaCyc_GJUJ_3058_MONOMER or MetaCyc_GJUJ_3060_MONOMER or MetaCyc_GJUJ_3061_MONOMER

477. MNXR19275_i, EC 1.3.3.11
   H(+) + 6-(2-azaniumyl-2-carboxylatoethyl)-7,8-dioxo-1,2,3,4,7,8-hexahydroquinoline-2,4-dicarboxylate + 3 dioxygen ⇌ 4,5-dioxo-4,5-dihydro-1H-pyrrolo[2,3-f]quinoline-2,7,9-tricarboxylate + 2 H2O + 2 hydrogen peroxide  (intracellular)
   Genes: MetaCyc_GJUJ_5580_MONOMER

478. MNXR19333_i, EC 1.13.12.16
   nitroethane + dioxygen ⇌ nitrite + acetaldehyde + MNXM9214_i  (intracellular)
   Genes: MetaCyc_GJUJ_6532_MONOMER or MetaCyc_GJUJ_6669_MONOMER or MetaCyc_GJUJ_293_MONOMER or MetaCyc_GJUJ_4074_MONOMER or MetaCyc_GJUJ_4110_MONOMER or MetaCyc_GJUJ_5463_MONOMER or MetaCyc_GJUJ_6031_MONOMER

479. MNXR1047_i, EC 1.11.1.6
   2 H2O + acetaldehyde ⇌ hydrogen peroxide + ethanol  (intracellular)
   Genes: MetaCyc_GJUJ_5133_MONOMER or MetaCyc_GJUJ_2742_MONOMER or MetaCyc_GJUJ_3073_MONOMER

480. MNXR23435_i, EC 3.1.3.1
   ethanol + phosphate ⇌ ethyl phosphate(2-) + H2O  (intracellular)
   Genes: MetaCyc_GJUJ_4549_MONOMER or MetaCyc_GJUJ_2150_MONOMER

481. MNXR22558_i
   H(+) + nitrite + pyruvate ⇌ pyruvate oxime + dioxygen  (intracellular)

482. MNXR22557_i
   pyruvate + hydroxylamine ⇌ H2O + pyruvate oxime  (intracellular)

483. MNXR61452_i, EC 1.13.11.16
   H(+) + (2Z,4E)-2-hydroxy-6-oxonona-2,4-diene-1,9-dioate ⇌ dioxygen + 3-(2,3-dihydroxyphenyl)propanoate  (intracellular)
   Genes: MetaCyc_GJUJ_1228_MONOMER